AGORA2 Staphylococcus aureus M0216: NAD metabolism
Organism: Staphylococcus aureus M0216
10 reactions and 8 genes.

- ATP + Nicotinamide adenine dinucleotide → ADP + proton + Nicotinamide adenine dinucleotide phosphate in the cytosol. NAD Kinase (EC 2.7.1.23), encoded by UGG_RS06370. Rhea 18632; KEGG R00104; MetaNetX MNXR101882.
- dTTP + Nicotinamide adenine dinucleotide → dTDP + proton + Nicotinamide adenine dinucleotide phosphate in the cytosol. NAD kinase (dTTP) (EC 2.7.1.23), encoded by UGG_RS06370. MetaNetX MNXR94325.
- hydrogenphosphate + N-Ribosylnicotinamide ⇌ proton + Nicotinamide + alpha-D-Ribose 1-phosphate in the cytosol. Purine-Nucleoside Phosphorylase (EC 2.4.2.-, 2.4.2.1), encoded by UGG_RS12190 or UGG_RS15625. KEGG R02294; MetaNetX MNXR103048.
- Water + Nicotinamide → Nicotinate + Ammonium in the cytosol. nicotinamidase (EC 3.5.1.19), encoded by UGG_RS11205. MetaNetX MNXR83458.
- proton + Nicotinate + 5-Phospho-alpha-D-ribose 1-diphosphate → Nicotinate D-ribonucleotide + Diphosphate in the cytosol. NAPRTase (EC 2.4.2.11), encoded by UGG_RS11180. MetaNetX MNXR101910.
- ATP + proton + Nicotinate D-ribonucleotide → Deamino-NAD+ + Diphosphate in the cytosol. Nicotinate-Nucleotide Adenylyltransferase (EC 2.7.7.1, 2.7.7.18), encoded by 1158516.3.1065_4.peg. Rhea 22863; KEGG R03005; MetaNetX MNXR101978.
- ATP + Deamino-NAD+ + Ammonium → AMP + proton + Nicotinamide adenine dinucleotide + Diphosphate in the cytosol. NAD synthase (nh3) (EC 6.3.1.5, 6.3.5.1), encoded by 1158516.3.1417.peg. Rhea 21191; KEGG R00189; MetaNetX MNXR101897.
- 5,6-Dimethylbenzimidazole + Nicotinate D-ribonucleotide → N1-(5-Phospho-alpha-D-ribosyl)-5,6-dimethylbenzimidazole + proton + Nicotinate in the cytosol. Nicotinate-nucleotide dimethylbenzimidazole phosphoribosyltransferase (EC 2.4.2.21), no gene assigned. MetaNetX MNXR3837.
- proton + Nicotinate + alpha-D-Ribose 1-phosphate ⇌ Nicotinate D-ribonucleoside + hydrogenphosphate in the cytosol. nucleotide phosphatase (EC 2.4.2.1), encoded by UGG_RS12190 or UGG_RS15625. MetaNetX MNXR3856.
- Water + Nicotinate D-ribonucleotide → Nicotinate D-ribonucleoside + hydrogenphosphate in the cytosol. Nicotinate D-Ribonucleotide Phosphohydrolase (EC 3.1.3.-, 3.1.3.5), encoded by UGG_RS15120. Rhea 30938; KEGG R03346; MetaNetX MNXR102027.

Genes: UGG_RS06370, 1158516.3.1417.peg, UGG_RS11180, UGG_RS11205, 1158516.3.1065_4.peg, UGG_RS12190, UGG_RS15625, UGG_RS15120